Anabaena_sp__PCC_7108_net_KBase_model (jackmeersman/ComputationalBiologyResearch): Reactions with no subsystem (part 3 of 3)
Organism: Anabaena sp. PCC 7108
394 reactions and 340 genes.

259. acyl-CoA dehydrogenase (octanoyl-CoA)
   NADH + H+ + (2E)-Octenoyl-CoA -> NAD + Octanoyl-CoA  (cytosol_0)
   Genes: kb|g.32082.CDS.647

260. RNA transcription
   -> RNA transcription  (cytosol_0)
   Genes: (kb|g.32082.CDS.657) and (kb|g.32082.CDS.2890) and (kb|g.32082.CDS.1413 or kb|g.32082.CDS.701) and (kb|g.32082.CDS.4765) and (kb|g.32082.CDS.1343) and (kb|g.32082.CDS.2322) and (kb|g.32082.CDS.2723) and (kb|g.32082.CDS.2512)

261. anteisoheptadecanoyl-lipoteichoic acid synthesis (n=24), linked, glucose substituted, EC 2.4.1.52
   24 UDP-glucose + Anteisoheptadecanoyllipoteichoic acid (n=24), linked, unsubstituted <-> 24 UDP + Anteisoheptadecanoyllipoteichoic acid (n=24), linked, glucose substituted  (cytosol_0)
   Genes: kb|g.32082.CDS.3213

262. 3-Phospho-D-erythronate hydro-lyase, EC 4.2.1.11
   3-Phospho-D-erythronate <-> H2O + Phosphoenol-4-deoxy-3-tetrulosonate  (cytosol_0)
   Genes: kb|g.32082.CDS.1551

263. Ferrocytochrome-c:oxygen oxidoreductase, EC 1.7.2.1, 1.9.3.1
   O2 + 4 H+ + 4 Cytochrome c2+ <-> 2 H2O + 4 Cytochrome c3+  (cytosol_0)
   Genes: ((kb|g.32082.CDS.2036 or kb|g.32082.CDS.1615 or kb|g.32082.CDS.1427 or kb|g.32082.CDS.3862)) or ((kb|g.32082.CDS.1874 or kb|g.32082.CDS.1783 or kb|g.32082.CDS.3397 or kb|g.32082.CDS.2176)) or ((kb|g.32082.CDS.962 or kb|g.32082.CDS.3278 or kb|g.32082.CDS.999 or kb|g.32082.CDS.2381))

264. alpha-D-Hexose 1-phosphate 1,6-phosphomutase, EC 5.4.2.2
   alpha-D-Hexose 1-phosphate <-> alpha-D-Hexose 6-phosphate  (cytosol_0)
   Genes: kb|g.32082.CDS.2460

265. aldehyde dehydrogenase (aminoacetaldehyde, NAD)
   H2O + NAD + Aminoacetaldehyde -> NADH + Glycine + 2 H+  (cytosol_0)
   Genes: kb|g.32082.CDS.3038 or kb|g.32082.CDS.3851

266. Acetyl-CoA:maltose O-acetyltransferase, EC 2.3.1.79
   Acetyl-CoA + Maltose -> CoA + Acetyl-maltose  (cytosol_0)
   Genes: kb|g.32082.CDS.1772

267. aminopeptidase, EC 3.4.13.18
   H2O + Ala-Leu -> L-Alanine + L-Leucine  (cytosol_0)
   Genes: ((kb|g.32082.CDS.1776 or kb|g.32082.CDS.394)) or ((kb|g.32082.CDS.323))

268. 7,8-Dihydrobiopterin:NADP+ oxidoreductase, EC 1.1.1.153
   NADP + 7,8-Dihydrobiopterin <-> NADPH + H+ + Sepiapterin  (cytosol_0)
   Genes: kb|g.32082.CDS.4414

269. acyl-CoA dehydrogenase (tetradecanoyl-CoA)
   NADH + H+ + (2E)-Tetradecenoyl-CoA -> NAD + Myristoyl-CoA  (cytosol_0)
   Genes: kb|g.32082.CDS.647

270. myristoyl-lipoteichoic acid synthesis (n=24), linked, glucose substituted, EC 2.4.1.52
   24 UDP-glucose + Myristoyllipoteichoic acid (n=24), linked, unsubstituted <-> 24 UDP + Myristoyllipoteichoic acid (n=24), linked, glucose substituted  (cytosol_0)
   Genes: kb|g.32082.CDS.3213

271. FACOAL170(anteiso), EC 6.2.1.3
   ATP + CoA + fa12 -> PPi + AMP + fa12coa  (cytosol_0)
   Genes: kb|g.32082.CDS.4267 or kb|g.32082.CDS.713 or kb|g.32082.CDS.130 or kb|g.32082.CDS.3597 or kb|g.32082.CDS.5520 or kb|g.32082.CDS.4946 or kb|g.32082.CDS.3151 or kb|g.32082.CDS.2945 or kb|g.32082.CDS.4538 or kb|g.32082.CDS.5388 or kb|g.32082.CDS.5206 or kb|g.32082.CDS.2376 or kb|g.32082.CDS.312 or kb|g.32082.CDS.515 or kb|g.32082.CDS.2157

272. 2-octaprenyl-6-methoxyphenol hydroxylase
   O2 + 2-Octaprenyl-6-methoxyphenol -> H2O + 2-Octaprenyl-6-methoxy-1,4-benzoquinone  (cytosol_0)
   Genes: kb|g.32082.CDS.732

273. Protein biosynthesis
   -> Protein biosynthesis  (cytosol_0)
   Genes: (kb|g.32082.CDS.4607) and (kb|g.32082.CDS.4454) and (kb|g.32082.CDS.3972) and (kb|g.32082.CDS.3996) and (kb|g.32082.CDS.4057) and (kb|g.32082.CDS.3482) and (kb|g.32082.CDS.2131) and (kb|g.32082.CDS.1780) and (kb|g.32082.CDS.3680) and (kb|g.32082.CDS.2977) and (kb|g.32082.CDS.4428) and (kb|g.32082.CDS.4679) and (kb|g.32082.CDS.4688) and (kb|g.32082.CDS.4749) and (kb|g.32082.CDS.4179) and (kb|g.32082.CDS.3143) and (kb|g.32082.CDS.2412) and (kb|g.32082.CDS.2051) and (kb|g.32082.CDS.4480) and (kb|g.32082.CDS.1003) and (kb|g.32082.CDS.3023) and (kb|g.32082.CDS.4604) and (kb|g.32082.CDS.4399) and (kb|g.32082.CDS.4567) and (kb|g.32082.CDS.3871) and (kb|g.32082.CDS.3442) and (kb|g.32082.CDS.1893) and (kb|g.32082.CDS.5479) and (kb|g.32082.CDS.2332) and (kb|g.32082.CDS.4706) and (kb|g.32082.CDS.4543) and (kb|g.32082.CDS.2383) and (kb|g.32082.CDS.3840) and (kb|g.32082.CDS.4844) and (kb|g.32082.CDS.2409) and (kb|g.32082.CDS.935) and (kb|g.32082.CDS.3252) and (kb|g.32082.CDS.4830) and (kb|g.32082.CDS.4568) and (kb|g.32082.CDS.4872) and (kb|g.32082.CDS.5456) and (kb|g.32082.CDS.3219) and (kb|g.32082.CDS.3797) and (kb|g.32082.CDS.4255) and (kb|g.32082.CDS.3739) and (kb|g.32082.CDS.4236) and (kb|g.32082.CDS.3654) and (kb|g.32082.CDS.939) and (kb|g.32082.CDS.2071) and (kb|g.32082.CDS.2032) and (kb|g.32082.CDS.2713) and (kb|g.32082.CDS.3212) and (kb|g.32082.CDS.2141) and (kb|g.32082.CDS.4033) and (kb|g.32082.CDS.1949) and (kb|g.32082.CDS.727) and (kb|g.32082.CDS.3491) and (kb|g.32082.CDS.4895) and (kb|g.32082.CDS.5537) and (kb|g.32082.CDS.4342) and (kb|g.32082.CDS.2188) and (kb|g.32082.CDS.4616) and (kb|g.32082.CDS.2266) and (kb|g.32082.CDS.4126) and (kb|g.32082.CDS.4361) and (kb|g.32082.CDS.4677) and (kb|g.32082.CDS.4771) and (kb|g.32082.CDS.2273) and (kb|g.32082.CDS.4013) and (kb|g.32082.CDS.575) and (kb|g.32082.CDS.2831) and (kb|g.32082.CDS.4358) and (kb|g.32082.CDS.4154 or kb|g.32082.CDS.4402)

274. L valine carboxy lyase 2 methylpropanamine forming, EC 4.1.1.14
   H+ + L-Valine <-> CO2 + Isobutylamine  (cytosol_0)
   Genes: kb|g.32082.CDS.745

275. Lysophospholipase L2 (2-acylglycerophosphoglycerol, n-C14:1), EC 3.1.1.5
   H2O + 2-Acyl-sn-glycero-3-phosphoglycerol tetradec-7-enoyl -> H+ + Glycerophosphoglycerol + tetradecenoate  (cytosol_0)
   Genes: kb|g.32082.CDS.4833

276. iron (III) dicitrate transport via ABC system
   H2O [cytosol_0] + ATP [cytosol_0] + 2 Citrate [extracellular_0] + fe3 [extracellular_0] -> ADP [cytosol_0] + Phosphate [cytosol_0] + H+ [cytosol_0] + 2 Citrate [cytosol_0] + fe3 [cytosol_0]
   Genes: kb|g.32082.CDS.5152

277. citrate hydroxymutase, EC 4.2.1.3
   Citrate <-> Isocitrate  (cytosol_0)
   Genes: kb|g.32082.CDS.1361

278. D-Amino acid dehydrogenase, EC 1.4.99.1
   H2O + FAD + H+ + D-Alanine <-> NH3 + Pyruvate + FADH2  (cytosol_0)
   Genes: kb|g.32082.CDS.3884

279. pyruvate ferredoxin oxidoreductase, EC 1.2.7.1
   CO2 + Acetyl-CoA + H+ + Reducedferredoxin <-> CoA + Pyruvate + Oxidizedferredoxin  (cytosol_0)
   Genes: kb|g.32082.CDS.3752

280. 2-Acetolactate pyruvate-lyase (carboxylating), EC 2.2.1.6
   TPP + ALCTT <-> Pyruvate + 2-Hydroxyethyl-ThPP  (cytosol_0)
   Genes: (kb|g.32082.CDS.2871) and (kb|g.32082.CDS.1240)

281. 3 deoxy D manno octulosonate D arabinose lyase pyruvate forming, EC 4.1.2.23
   D-Arabinose + Pyruvate -> KDO  (cytosol_0)
   Genes: unknown gene

282. (S)-2-Aceto-2-hydroxybutanoate pyruvate-lyase (carboxylating), EC 2.2.1.6
   2-Oxobutyrate + 2-Hydroxyethyl-ThPP <-> TPP + 2-Aceto-2-hydroxybutanoate  (cytosol_0)
   Genes: (kb|g.32082.CDS.1240) and (kb|g.32082.CDS.2871)

283. sulphite reductase, EC 1.8.7.1
   3 H2O + H2S + 3 Oxidizedferredoxin <-> 6 H+ + Sulfite + 3 Reducedferredoxin  (cytosol_0)
   Genes: kb|g.32082.CDS.3312

284. D-Glycerate-2-phosphate phosphohydrolase, EC 3.1.3.20
   H2O + 2-Phospho-D-glycerate <-> Phosphate + Glycerate  (cytosol_0)
   Genes: kb|g.32082.CDS.3040

285. acyl-CoA dehydrogenase (hexadecanoyl-CoA)
   NADH + H+ + (2E)-Hexadecenoyl-CoA -> NAD + Palmitoyl-CoA  (cytosol_0)
   Genes: kb|g.32082.CDS.647

286. Adenosine 3 5 bisphosphate 3 phosphohydrolase, EC 3.1.3.7
   H2O + Adenosine 3-5-bisphosphate -> Phosphate + AMP  (cytosol_0)
   Genes: kb|g.32082.CDS.4805

287. Poly(glycerol-phosphate) alpha-glucosyltransferase, EC 2.4.1.52
   45 UDP-glucose + Prenol-45n teichoic acid <-> 45 UDP + Prenol-45n teichoic acid-glucose substituted  (cytosol_0)
   Genes: kb|g.32082.CDS.3213

288. acyl-CoA dehydrogenase (decanoyl-CoA)
   NADH + H+ + (2E)-Decenoyl-CoA -> NAD + Decanoyl-CoA  (cytosol_0)
   Genes: kb|g.32082.CDS.647

289. anteisopentadecanoyl-lipoteichoic acid synthesis (n=24), linked, glucose substituted, EC 2.4.1.52
   24 UDP-glucose + Anteisopentadecanoyllipoteichoic acid (n=24), linked, unsubstituted <-> 24 UDP + Anteisopentadecanoyllipoteichoic acid (n=24), linked, glucose substituted  (cytosol_0)
   Genes: kb|g.32082.CDS.3213

290. UDPglucosamine 4-epimerase, EC 5.1.3.16
   UDP-glucosamine <-> UDP-galactosamine  (cytosol_0)
   Genes: kb|g.32082.CDS.1407 or kb|g.32082.CDS.603

291. teichuronic acid (n=45), unlinked, GalNAc-GlcA repeated
   45 UDPglucuronate + 45 UDP-N-acetyl-D-galactosamine <-> 45 UDP + 45 UMP + teichuronic acid (GlcA + GalNac, 45 repeating unit)  (cytosol_0)
   Genes: kb|g.32082.CDS.5189

292. 2-Acetolactate methylmutase, EC 5.4.99.3
   ALCTT <-> 2-Oxo-3-hydroxyisovalerate  (cytosol_0)
   Genes: kb|g.32082.CDS.35

293. ATP:erythritol 4-phosphotransferase, EC 2.7.1.27
   ATP + Phycite <-> ADP + D-Erythritol 4-phosphate  (cytosol_0)
   Genes: kb|g.32082.CDS.652

294. 3-Oxooctodecanoyl-ACP:malonyl-[acyl-carrier-protein] C-acyltransferase (decarboxylating), EC 2.3.1.0
   hexadecanoyl-acp + Malonyl-acyl-carrierprotein- -> CO2 + ACP + 3-Oxooctodecanoyl-ACP  (cytosol_0)
   Genes: (kb|g.32082.CDS.129) and (kb|g.32082.CDS.4754 or kb|g.32082.CDS.1944)

295. 3-Hydroxyoctodecanoyl-ACP:NADP+ oxidoreductase, EC 1.1.1.0
   NADPH + H+ + 3-Oxooctodecanoyl-ACP <-> NADP + 3-Hydroxyoctodecanoyl-ACP  (cytosol_0)
   Genes: kb|g.32082.CDS.230 or kb|g.32082.CDS.5330 or kb|g.32082.CDS.5110 or kb|g.32082.CDS.5105 or kb|g.32082.CDS.5406 or kb|g.32082.CDS.4536 or kb|g.32082.CDS.2271 or kb|g.32082.CDS.1018 or kb|g.32082.CDS.3502

296. isopentadecanoyl-lipoteichoic acid synthesis (n=24), linked, N-acetylglucosamine substituted, EC 2.7.8.-
   24 UDP-N-acetylglucosamine + Isopentadecanoyllipoteichoic acid (n=24), linked, unsubstituted <-> 24 UDP + Isopentadecanoyllipoteichoic acid (n=24), linked, N-acetyl-D-glucosamine  (cytosol_0)
   Genes: kb|g.32082.CDS.578

297. rxn04132
   H2O + 5-Hydroxyisourate -> CO2 + H+ + (R)-Allantoin  (cytosol_0)
   Genes: unknown gene

298. nitric oxide, NAD(P)H2:oxygen oxidoreductase, EC 1.14.12.17
   NADH + 2 O2 + 2 NO <-> NAD + H+ + 2 Nitrate  (cytosol_0)
   Genes: kb|g.32082.CDS.2793

299. nitric oxide, NADPH2:oxygen oxidoreductase, EC 1.14.12.17
   NADPH + 2 O2 + 2 NO <-> NADP + H+ + 2 Nitrate  (cytosol_0)
   Genes: kb|g.32082.CDS.2793

300. ATP:viomycin O-phosphotransferase, EC 2.7.1.103
   ATP + Viomycin <-> ADP + H+ + O-Phosphoviomycin  (cytosol_0)
   Genes: kb|g.32082.CDS.1473

301. Se-Adenosylselenohomocysteine hydrolase, EC 3.3.1.1
   H2O + Se-Adenosylselenohomocysteine <-> Adenosine + Selenohomocysteine  (cytosol_0)
   Genes: kb|g.32082.CDS.5239

302. rxn12188, EC 3.1.3.-, 3.1.3.68
   H2O + D-fructose-1-phosphate <-> Phosphate + D-Fructose  (cytosol_0)
   Genes: kb|g.32082.CDS.5499

303. ATP:D-fructose 6-phosphotransferase, EC 2.7.1.1, 2.7.1.4
   ATP + D-Fructose <-> ADP + H+ + D-fructose-6-phosphate  (cytosol_0)
   Genes: kb|g.32082.CDS.4602

304. ADP:D-fructose-6-phosphate 1-phosphotransferase, EC 2.7.1.146
   ADP + D-fructose-6-phosphate <-> AMP + 2 H+ + D-fructose-1,6-bisphosphate  (cytosol_0)
   Genes: kb|g.32082.CDS.1686 or kb|g.32082.CDS.4620

305. D mannose 6 phosphate aldose ketose isomerase, EC 5.3.1.8
   D-mannose-6-phosphate <-> D-fructose-6-phosphate  (cytosol_0)
   Genes: kb|g.32082.CDS.2930

306. D glucose 6 phosphate aldose ketose isomerase, EC 5.3.1.9
   D-glucose-6-phosphate <-> D-fructose-6-phosphate  (cytosol_0)
   Genes: kb|g.32082.CDS.1177 or kb|g.32082.CDS.60

307. beta D fructose 2 6 bisphosphate 2 phosphohydrolase, EC 3.1.3.46
   H2O + D-Fructose 2,6-bisphosphate <-> Phosphate + 2 H+ + D-fructose-6-phosphate  (cytosol_0)
   Genes: kb|g.32082.CDS.75 or kb|g.32082.CDS.882

308. D glucose aldose ketose isomerase, EC 5.3.1.5
   D-Glucose <-> D-Fructose  (cytosol_0)
   Genes: kb|g.32082.CDS.1177 or kb|g.32082.CDS.60

309. Lysophospholipase L2 (2-acylglycerophosphoethanolamine, n-C14:1), EC 3.1.1.5
   H2O + 2-Acyl-sn-glycero-3-phosphoethanolamine tetradec-7-enoyl -> H+ + Glycerophosphoethanolamine + tetradecenoate  (cytosol_0)
   Genes: kb|g.32082.CDS.4833

310. methanol hydrogen peroxide oxidoreductase, EC 1.11.1.21, 1.11.1.6, 1.11.1.7
   H2O2 + Methanol <-> 2 H2O + Formaldehyde  (cytosol_0)
   Genes: kb|g.32082.CDS.5363

311. formaldehyde:NAD+ oxidoreductase (mycothiol-formylating), EC 1.2.1.-, 1.2.1.66
   NAD + Formaldehyde + Mycothiol <-> NADH + H+ + S-Formylmycothiol  (cytosol_0)
   Genes: kb|g.32082.CDS.2730

312. 2 dehydropantoate formaldehyde lyase 3 methyl 2 oxobutanoate forming, EC 2.1.2.11, 4.1.2.12
   2-Dehydropantoate <-> Formaldehyde + 3-Methyl-2-oxobutanoate  (cytosol_0)
   Genes: kb|g.32082.CDS.4482

313. ATP:protein-L-histidine N(pi)-phosphotransferase, EC 2.7.13.1
   ATP + Protein histidine <-> ADP + H+ + Protein N-pros-phosphohistidine  (cytosol_0)
   Genes: kb|g.32082.CDS.102

314. isoheptadecanoyl-lipoteichoic acid synthesis (n=24), linked, N-acetylglucosamine substituted, EC 2.7.8.-
   24 UDP-N-acetylglucosamine + Isoheptadecanoyllipoteichoic acid (n=24), linked, unsubstituted <-> 24 UDP + Isoheptadecanoyllipoteichoic acid (n=24), linked, N-acetyl-D-glucosamine  (cytosol_0)
   Genes: kb|g.32082.CDS.578

315. UDPglucose:trans-4-hydroxycinnamate 4-O-beta-D-glucosyltransferase, EC 2.4.1.126
   UDP-glucose + 4-Coumarate <-> UDP + 4-O-beta-D-Glucosyl-4-hydroxycinnamate  (cytosol_0)
   Genes: kb|g.32082.CDS.1800

316. FACOAL140(ISO), EC 6.2.1.3
   ATP + CoA + fa1 -> PPi + AMP + fa1coa  (cytosol_0)
   Genes: kb|g.32082.CDS.3597 or kb|g.32082.CDS.130 or kb|g.32082.CDS.5520 or kb|g.32082.CDS.4267 or kb|g.32082.CDS.713 or kb|g.32082.CDS.2945 or kb|g.32082.CDS.4946 or kb|g.32082.CDS.3151 or kb|g.32082.CDS.5206 or kb|g.32082.CDS.2376 or kb|g.32082.CDS.4538 or kb|g.32082.CDS.5388 or kb|g.32082.CDS.2157 or kb|g.32082.CDS.312 or kb|g.32082.CDS.515

317. isotetradecanoyl-lipoteichoic acid synthesis (n=24), linked, glucose substituted, EC 2.4.1.52
   24 UDP-glucose + Isotetradecanoyllipoteichoic acid (n=24), linked, unsubstituted <-> 24 UDP + Isotetradecanoyllipoteichoic acid (n=24), linked, glucose substituted  (cytosol_0)
   Genes: kb|g.32082.CDS.3213

318. Dimethylallyl-diphosphate:aspulvinone-E dimethylallyltransferase, EC 2.5.1.35
   2 DMAPP + Aspulvinone E <-> 2 PPi + 2 H+ + Aspulvinone H  (cytosol_0)
   Genes: kb|g.32082.CDS.3365

319. rxn11599, EC 3.5.2.6
   H+ + Benzylpenicilloic acid <-> H2O + Penicillin G  (cytosol_0)
   Genes: kb|g.32082.CDS.2547 or kb|g.32082.CDS.2199 or kb|g.32082.CDS.3832 or kb|g.32082.CDS.3929

320. Glycolate oxidase
   Glycolate + Ubiquinone-8 <-> Glyoxalate + Ubiquinol-8  (cytosol_0)
   Genes: (kb|g.32082.CDS.586) and (kb|g.32082.CDS.1193) and (kb|g.32082.CDS.477)

321. aldehyde dehydrogenase (glyoxylate, NAD)
   H2O + NAD + Glyoxalate <-> NADH + 2 H+ + Oxalate  (cytosol_0)
   Genes: kb|g.32082.CDS.3851 or kb|g.32082.CDS.3038

322. Dolichyl-phosphate-D-mannose:protein O-D-mannosyltransferase, EC 2.4.1.109
   Protein serine + Dolichyl phosphate D-mannose <-> Dolichyl phosphate + O-D-Mannosylprotein  (cytosol_0)
   Genes: kb|g.32082.CDS.4787

323. PPTT, EC 2.5.1.-, 2.5.1.33
   Isopentenyldiphosphate + pendp -> PPi + H+ + all-trans-Hexaprenyl diphosphate  (cytosol_0)
   Genes: kb|g.32082.CDS.1851

324. trans-hexaprenyltranstransferase, EC 2.5.1.-, 2.5.1.30
   Isopentenyldiphosphate + all-trans-Hexaprenyl diphosphate -> PPi + H+ + all-trans-Heptaprenyl diphosphate  (cytosol_0)
   Genes: kb|g.32082.CDS.1851

325. rxn12008, EC 2.5.1.-
   Isopentenyldiphosphate + all-trans-Heptaprenyl diphosphate -> PPi + H+ + Farnesylfarnesylgeraniol  (cytosol_0)
   Genes: kb|g.32082.CDS.1851

326. E octaprenyl diphosphate isopentenyl diphosphate octaprenyltranstransferase, EC 2.5.1.-, 2.5.1.84, 2.5.1.85
   Isopentenyldiphosphate + Farnesylfarnesylgeraniol -> PPi + H+ + Solanesyl diphosphate  (cytosol_0)
   Genes: kb|g.32082.CDS.1851

327. 4-methyl-trans-pent-2-enoyl-ACP:NAD+ oxidoreductase (A-specific), EC 1.3.1.0
   NADH + H+ + 4-methyl-trans-pent-2-enoyl-ACP -> NAD + 4-methyl-pentanoyl-ACP  (cytosol_0)
   Genes: kb|g.32082.CDS.1952 or kb|g.32082.CDS.5443

328. 4-methyl-pentanoyl-ACP:malonyl-[acyl-carrier-protein] C-acyltransferase (decarboxylating), EC 2.3.1.0
   Malonyl-acyl-carrierprotein- + 4-methyl-pentanoyl-ACP -> CO2 + ACP + 6-methyl-3-oxo-heptanoyl-ACP  (cytosol_0)
   Genes: (kb|g.32082.CDS.129) and (kb|g.32082.CDS.1944 or kb|g.32082.CDS.4754)

329. 6-methyl-3-oxo-heptanoyl-ACP:NADP+ oxidoreductase, EC 1.1.1.0
   NADPH + H+ + 6-methyl-3-oxo-heptanoyl-ACP <-> NADP + 6-methyl-3-hydroxy-heptanoyl-ACP  (cytosol_0)
   Genes: kb|g.32082.CDS.1018 or kb|g.32082.CDS.3502 or kb|g.32082.CDS.230 or kb|g.32082.CDS.5330 or kb|g.32082.CDS.5110 or kb|g.32082.CDS.5105 or kb|g.32082.CDS.4536 or kb|g.32082.CDS.5406 or kb|g.32082.CDS.2271

330. 12-methyl-trans-tridec-2-enoyl-ACP:NAD+ oxidoreductase (A-specific), EC 1.3.1.0
   NADH + H+ + 12-methyl-trans-tridec-2-enoyl-ACP -> NAD + 12-methyl-tridecanoyl-ACP  (cytosol_0)
   Genes: kb|g.32082.CDS.1952 or kb|g.32082.CDS.5443

331. 12-methyl-tridecanoyl-ACP:malonyl-[acyl-carrier-protein] C-acyltransferase (decarboxylating), EC 2.3.1.0
   Malonyl-acyl-carrierprotein- + 12-methyl-tridecanoyl-ACP -> CO2 + ACP + 14-methyl-3-oxo-pentadecanoyl-ACP  (cytosol_0)
   Genes: (kb|g.32082.CDS.1944 or kb|g.32082.CDS.4754) and (kb|g.32082.CDS.129)

332. 14-methyl-3-oxo-pentadecanoyl-ACP:NADP+ oxidoreductase, EC 1.1.1.0
   NADPH + H+ + 14-methyl-3-oxo-pentadecanoyl-ACP <-> NADP + 14-methyl-3-hydroxy-pentadecanoyl-ACP  (cytosol_0)
   Genes: kb|g.32082.CDS.230 or kb|g.32082.CDS.5330 or kb|g.32082.CDS.5105 or kb|g.32082.CDS.5110 or kb|g.32082.CDS.2271 or kb|g.32082.CDS.4536 or kb|g.32082.CDS.5406 or kb|g.32082.CDS.1018 or kb|g.32082.CDS.3502

333. [Protein]-L-serine epimerase, EC 5.1.1.16
   Protein serine <-> [Protein]-D-serine  (cytosol_0)
   Genes: kb|g.32082.CDS.1263

334. Glycerone phosphate phosphohydrolase (alkaline optimum), EC 3.1.3.1, 3.1.3.2
   H2O + Glycerone-phosphate -> Phosphate + Glycerone  (cytosol_0)
   Genes: kb|g.32082.CDS.2369 or kb|g.32082.CDS.1833 or kb|g.32082.CDS.2058 or kb|g.32082.CDS.156 or kb|g.32082.CDS.1446 or kb|g.32082.CDS.146 or kb|g.32082.CDS.5355 or kb|g.32082.CDS.2526 or kb|g.32082.CDS.1971 or kb|g.32082.CDS.4737 or kb|g.32082.CDS.5325 or kb|g.32082.CDS.2606

335. 4a-hydroxytetrahydrobiopterin hydro-lyase, EC 4.2.1.96
   4a-Hydroxytetrahydrobiopterin <-> H2O + Dihydrobiopterin  (cytosol_0)
   Genes: kb|g.32082.CDS.4909

336. FACOAL170(ISO), EC 6.2.1.3
   ATP + CoA + fa11 -> PPi + AMP + fa11coa  (cytosol_0)
   Genes: kb|g.32082.CDS.2945 or kb|g.32082.CDS.3151 or kb|g.32082.CDS.4946 or kb|g.32082.CDS.5520 or kb|g.32082.CDS.130 or kb|g.32082.CDS.3597 or kb|g.32082.CDS.713 or kb|g.32082.CDS.4267 or kb|g.32082.CDS.2157 or kb|g.32082.CDS.515 or kb|g.32082.CDS.312 or kb|g.32082.CDS.2376 or kb|g.32082.CDS.5206 or kb|g.32082.CDS.4538 or kb|g.32082.CDS.5388

337. cyclic 2,3-diphosphoglycerate synthase, EC 4.6.1.-
   ATP + DPG <-> ADP + Phosphate + H+ + cDPG  (cytosol_0)
   Genes: kb|g.32082.CDS.2670

338. Lysophospholipase L1 (2-acylglycerophosphoethanolamine, n-C18:0) (periplasm), EC 3.1.1.5
   H2O + H+ + L-2-Lysophosphatidylethanolamine -> Glycerophosphoethanolamine + ocdca  (cytosol_0)
   Genes: kb|g.32082.CDS.4833

339. UDPglucose:sinapate 4-O-beta-D-glucosyltransferase, EC 2.4.1.126
   UDP-glucose + Sinapate <-> UDP + 4-O-beta-D-Glucosyl-sinapate  (cytosol_0)
   Genes: kb|g.32082.CDS.1800

340. S-Methyl-3-phospho-1-thio-D-glycerate phosphohydrolase, EC 3.1.3.14
   H2O + S-Methyl-3-phospho-1-thio-D-glycerate <-> Phosphate + H+ + S-Methyl-1-thio-D-glycerate  (cytosol_0)
   Genes: kb|g.32082.CDS.1286

341. isohexadecanoyl-lipoteichoic acid synthesis (n=24), linked, glucose substituted, EC 2.4.1.52
   24 UDP-glucose + Isohexadecanoyllipoteichoic acid (n=24), linked, unsubstituted <-> 24 UDP + Isohexadecanoyllipoteichoic acid (n=24), linked, glucose substituted  (cytosol_0)
   Genes: kb|g.32082.CDS.3213

342. Lysolecithin 2,3-acylmutase, EC 5.4.1.1
   3-Lysolecithin <-> 2-Lysolecithin  (cytosol_0)
   Genes: kb|g.32082.CDS.5142 or kb|g.32082.CDS.4450

343. isoheptadecanoyl-lipoteichoic acid synthesis (n=24), linked, glucose substituted, EC 2.4.1.52
   24 UDP-glucose + Isoheptadecanoyllipoteichoic acid (n=24), linked, unsubstituted <-> 24 UDP + Isoheptadecanoyllipoteichoic acid (n=24), linked, glucose substituted  (cytosol_0)
   Genes: kb|g.32082.CDS.3213

344. stearoyl-lipoteichoic acid synthesis (n=24), linked, N-acetylglucosamine substituted, EC 2.7.8.-
   24 UDP-N-acetylglucosamine + Stearoyllipoteichoic acid (n=24), linked, unsubstituted <-> 24 UDP + Stearoyllipoteichoic acid (n=24), linked, N-acetyl-D-glucosamine  (cytosol_0)
   Genes: kb|g.32082.CDS.578

345. FACOAL150(ISO), EC 6.2.1.3
   ATP + CoA + fa3 -> PPi + AMP + fa3coa  (cytosol_0)
   Genes: kb|g.32082.CDS.2945 or kb|g.32082.CDS.3151 or kb|g.32082.CDS.4946 or kb|g.32082.CDS.5520 or kb|g.32082.CDS.3597 or kb|g.32082.CDS.130 or kb|g.32082.CDS.713 or kb|g.32082.CDS.4267 or kb|g.32082.CDS.2157 or kb|g.32082.CDS.515 or kb|g.32082.CDS.312 or kb|g.32082.CDS.2376 or kb|g.32082.CDS.5206 or kb|g.32082.CDS.4538 or kb|g.32082.CDS.5388

346. 3-Hydroxy-2-methylpropanoate:NAD+ oxidoreductase, EC 1.1.1.31
   NAD + 3-Hydroxyisobutyrate <-> NADH + H+ + 3-Oxo-2-methylpropanoate  (cytosol_0)
   Genes: kb|g.32082.CDS.1752

347. Dihydrolipoamide:NAD+ oxidoreductase, EC 1.8.1.4
   NAD + Dihydrolipoamide <-> NADH + H+ + Lipoamide  (cytosol_0)
   Genes: ((kb|g.32082.CDS.3328)) or ((kb|g.32082.CDS.3328))

348. UDPgalactose D galactosyl 1 4 beta D glucosyl R beta 1 3 galactosyltransferase, EC 2.4.1.179
   UDP-galactose + D-Galactosyl-1,4-beta-D-glucosyl-R <-> UDP + D-Galactosyl-1,3-beta-D-galactosyl-1,4-beta-D-glucosyl-R  (cytosol_0)
   Genes: kb|g.32082.CDS.1920 or kb|g.32082.CDS.4142

349. isohexadecanoyl-lipoteichoic acid synthesis (n=24), linked, N-acetylglucosamine substituted, EC 2.7.8.-
   24 UDP-N-acetylglucosamine + Isohexadecanoyllipoteichoic acid (n=24), linked, unsubstituted <-> 24 UDP + Isohexadecanoyllipoteichoic acid (n=24), linked, N-acetyl-D-glucosamine  (cytosol_0)
   Genes: kb|g.32082.CDS.578

350. Lysophospholipase L2 (2-acylglycerophosphotidate, n-C14:1), EC 3.1.1.5
   H2O + 2-tetradec-7-enoyl-sn-glycerol 3-phosphate -> 2 H+ + Glycerol-3-phosphate + tetradecenoate  (cytosol_0)
   Genes: kb|g.32082.CDS.4833

351. 8-methyl-trans-non-2-enoyl-ACP:NAD+ oxidoreductase (A-specific), EC 1.3.1.0
   NADH + H+ + 8-methyl-trans-non-2-enoyl-ACP -> NAD + 8-methyl-nonanoyl-ACP  (cytosol_0)
   Genes: kb|g.32082.CDS.1952 or kb|g.32082.CDS.5443

352. 8-methyl-nonanoyl-ACP:malonyl-[acyl-carrier-protein] C-acyltransferase (decarboxylating), EC 2.3.1.0
   Malonyl-acyl-carrierprotein- + 8-methyl-nonanoyl-ACP -> CO2 + ACP + 10-methyl-3-oxo-undecanoyl-ACP  (cytosol_0)
   Genes: (kb|g.32082.CDS.129) and (kb|g.32082.CDS.1944 or kb|g.32082.CDS.4754)

353. 10-methyl-3-oxo-undecanoyl-ACP:NADP+ oxidoreductase, EC 1.1.1.0
   NADPH + H+ + 10-methyl-3-oxo-undecanoyl-ACP <-> NADP + 10-methyl-3-hydroxy-undecanoyl-ACP  (cytosol_0)
   Genes: kb|g.32082.CDS.5105 or kb|g.32082.CDS.5110 or kb|g.32082.CDS.2271 or kb|g.32082.CDS.5406 or kb|g.32082.CDS.4536 or kb|g.32082.CDS.230 or kb|g.32082.CDS.5330 or kb|g.32082.CDS.3502 or kb|g.32082.CDS.1018

354. Undecaprenyl-diphospho-N-acetylmuramoyl-(N-acetylglucosamine)-, EC 6.3.1.2
   ATP + NH3 + Undecaprenyl-diphospho-N-acetylmuramoyl--N-acetylglucosamine-L-ala-D-glu-meso-2-6-diaminopimeloyl-D-ala-D-ala -> ADP + Phosphate + H+ + Undecaprenyl-diphospho-N-acetylmuramoyl-(N-acetylglucosamine)-L-alanyl-D-glutaminyl-meso-2,6-diaminopimeloyl-D-alanyl-D-alanine  (cytosol_0)
   Genes: kb|g.32082.CDS.1968

355. acyl-CoA dehydrogenase (dodecanoyl-CoA)
   NADH + H+ + (2E)-Dodecenoyl-CoA -> NAD + Lauroyl-CoA  (cytosol_0)
   Genes: kb|g.32082.CDS.647

356. adenylate kinase (Inorganic triphosphate)
   AMP + Triphosphate <-> ADP + PPi  (cytosol_0)
   Genes: kb|g.32082.CDS.2193 or kb|g.32082.CDS.3977

357. rxn04133
   H2O + 5-Hydroxyisourate -> CO2 + H+ + Allantoin  (cytosol_0)
   Genes: unknown gene

358. hydroxycinnamoyl glucosyltransferase, EC 2.4.1.126
   UDP-glucose + H+ + 4-Coumarate <-> UDP + p-Coumaroyl-D-glucose  (cytosol_0)
   Genes: kb|g.32082.CDS.1800

359. stearoyl-lipoteichoic acid synthesis (n=24), linked, glucose substituted, EC 2.4.1.52
   24 UDP-glucose + Stearoyllipoteichoic acid (n=24), linked, unsubstituted <-> 24 UDP + Stearoyllipoteichoic acid (n=24), linked, glucose substituted  (cytosol_0)
   Genes: kb|g.32082.CDS.3213

360. myristoyl-lipoteichoic acid synthesis (n=24), linked, N-acetylglucosamine substituted, EC 2.7.8.-
   24 UDP-N-acetylglucosamine + Myristoyllipoteichoic acid (n=24), linked, unsubstituted <-> 24 UDP + Myristoyllipoteichoic acid (n=24), linked, N-acetyl-D-glucosamine  (cytosol_0)
   Genes: kb|g.32082.CDS.578

361. Cobalt precorrin 2 C20 methyltransferase, EC 2.1.1.151
   S-Adenosyl-L-methionine + 2 H+ + Cobalt-precorrin 2 <-> S-Adenosyl-homocysteine + Cobalt-precorrin 3  (cytosol_0)
   Genes: kb|g.32082.CDS.3870

362. trans-Octodec-2-enoyl-ACP:NAD+ oxidoreductase (A-specific), EC 1.3.1.0
   NADH + H+ + trans-Octodec-2-enoyl-ACP -> NAD + Octodecanoyl-ACP  (cytosol_0)
   Genes: kb|g.32082.CDS.5443 or kb|g.32082.CDS.1952

363. 2-Methylpropanoyl-CoA:oxygen 2,3-oxidoreductase, EC 1.3.99.2
   O2 + 2 Isobutyryl-CoA -> 2 H2O + 2 Methacrylyl-CoA  (cytosol_0)
   Genes: kb|g.32082.CDS.2029

364. isotetradecanoyl-lipoteichoic acid synthesis (n=24), linked, N-acetylglucosamine substituted, EC 2.7.8.-
   24 UDP-N-acetylglucosamine + Isotetradecanoyllipoteichoic acid (n=24), linked, unsubstituted <-> 24 UDP + Isotetradecanoyllipoteichoic acid (n=24), linked, N-acetyl-D-glucosamine  (cytosol_0)
   Genes: kb|g.32082.CDS.578

365. Amylomaltase (maltohexaose), EC 2.4.1.25
   Maltose + Maltohexaose <-> D-Glucose + Maltoheptaose  (cytosol_0)
   Genes: kb|g.32082.CDS.2720

366. 4-(phosphonooxy)threonine:NAD oxidoreductase, EC 1.1.1.262
   NAD + 4-(Phosphonooxy)-threonine <-> NADH + CO2 + 3-Amino-2-oxopropyl phosphate  (cytosol_0)
   Genes: kb|g.32082.CDS.3628

367. LPS heptose kinase I (LPS core synthesis)
   heptosyl-heptosyl-kdo2-lipidA + ATP -> ADP + 4 H+ + phospho-heptosyl-heptosyl-kdo2-lipidA  (cytosol_0)
   Genes: unknown gene

368. heptosyltransferase III (LPS core synthesis)
   phospho-heptosyl-heptosyl-kdo2-lipidA + ADP-L-glycero-D-manno-heptose -> ADP + heptosyl-phospho-heptosyl-heptosyl-kdo2-lipidA  (cytosol_0)
   Genes: unknown gene

369. LPS heptose kinase II (LPS core synthesis)
   ATP + heptosyl-phospho-heptosyl-heptosyl-kdo2-lipidA -> phospho-heptosyl-phospho-heptosyl-heptosyl-kdo2-lipidA + ADP + H+  (cytosol_0)
   Genes: unknown gene

370. 3-deoxy-D-manno-octulosonic acid transferase III (LPS core biosynthesis)
   CMP-KDO + phospho-heptosyl-phospho-heptosyl-heptosyl-kdo2-lipidA -> kdo-phospho-heptosyl-phospho-heptosyl-heptosyl-kdo2-lipidA + H+ + CMP  (cytosol_0)
   Genes: unknown gene

371. rhamnosyltransferase I (LPS core biosynthesis)
   4 H+ + kdo-phospho-heptosyl-phospho-heptosyl-heptosyl-kdo2-lipidA + dTDP-rhamnose -> dTDP + inner core oligosaccharide lipid A  (cytosol_0)
   Genes: unknown gene

372. glucosyltransferase I (LPS core synthesis)
   UDP-glucose + inner core oligosaccharide lipid A <-> UDP + 4 H+ + glucosyl-inner core oligosaccharide lipid A  (cytosol_0)
   Genes: kb|g.32082.CDS.3923

373. galactosyltransferase I (LPS core synthesis)
   UDP-glucose + glucosyl-inner core oligosaccharide lipid A -> UDP + galactosyl-glucosyl-inner core oligosaccharide lipid A  (cytosol_0)
   Genes: unknown gene

374. glucosyltransferase II (LPS core synthesis)
   galactosyl-glucosyl-inner core oligosaccharide lipid A + UDP-glucose -> UDP + glucosyl-galactosyl-glucosyl-inner core oligosaccharide lipid A  (cytosol_0)
   Genes: unknown gene

375. glucosyltransferase III (LPS core synthesis)
   UDP-glucose + glucosyl-galactosyl-glucosyl-inner core oligosaccharide lipid A -> UDP + glucosyl-glucosyl-galactosyl-glucosyl-inner core oligosaccharide lipid A  (cytosol_0)
   Genes: unknown gene

376. heptosyltransferase IV (LPS core synthesis)
   glucosyl-glucosyl-galactosyl-glucosyl-inner core oligosaccharide lipid A + ADP-L-glycero-D-manno-heptose -> ADP + core oligosaccharide lipid A  (cytosol_0)
   Genes: unknown gene

377. O3 acetyl L serine thiosulfate 2 amino 2 carboxyethyltransferase reducing L cysteine forming, EC 2.5.1.47, 2.5.1.49
   H2S2O3 + O-Acetyl-L-serine + trdrd -> Acetate + H+ + Sulfite + L-Cysteine + trdox  (cytosol_0)
   Genes: kb|g.32082.CDS.2314 or kb|g.32082.CDS.1312 or kb|g.32082.CDS.5039

378. peptide-methionine:thioredoxin-disulfide S-oxidoreductase, EC 1.8.4.12
   H2O + trdox + Peptide-L-methionine <-> trdrd + Peptide-L-methionine (R)-S-oxide  (cytosol_0)
   Genes: kb|g.32082.CDS.1421

379. AMP sulfite thioredoxin disulfide oxidoreductaseadenosine 5 phosphosulfate forming, EC 1.8.4.10
   APS + trdrd -> AMP + H+ + Sulfite + trdox  (cytosol_0)
   Genes: kb|g.32082.CDS.3711

380. hydrogen peroxide reductase (thioredoxin), EC 1.11.1.-
   H2O2 + trdrd -> 2 H2O + trdox  (cytosol_0)
   Genes: kb|g.32082.CDS.1880 or kb|g.32082.CDS.990 or kb|g.32082.CDS.835 or kb|g.32082.CDS.3002

381. biotin-carboxyl-carrier-protein:carbon-dioxide ligase (ADP-forming), EC 6.3.4.14
   ATP + H2CO3 + Holo-[carboxylase] <-> ADP + Phosphate + H+ + Carboxybiotin-carboxyl-carrier protein  (cytosol_0)
   Genes: (kb|g.32082.CDS.4040) and (kb|g.32082.CDS.3748)

382. Acetyl-CoA:carbon-dioxide ligase (ADP-forming), EC 6.4.1.2
   Acetyl-CoA + Carboxybiotin-carboxyl-carrier protein -> Malonyl-CoA + Holo-[carboxylase]  (cytosol_0)
   Genes: (kb|g.32082.CDS.4476) and (kb|g.32082.CDS.2579)

383. NADH dehydrogenase (menaquinone-8 & 0 protons), EC 1.6.5.3
   NADH + H+ + Menaquinone 8 -> NAD + Menaquinol 8  (cytosol_0)
   Genes: kb|g.32082.CDS.2758 or kb|g.32082.CDS.3380 or kb|g.32082.CDS.4727 or kb|g.32082.CDS.849 or kb|g.32082.CDS.1660

384. fumarate reductase, EC 1.3.99.1
   Fumarate + Menaquinol 8 <-> Succinate + Menaquinone 8  (cytosol_0)
   Genes: ((kb|g.32082.CDS.1165)) or ((kb|g.32082.CDS.4783) and (kb|g.32082.CDS.1165))

385. fumarate reductase, EC 1.3.99.1
   Fumarate + 2-Demethylmenaquinol 8 <-> Succinate + 2-Demethylmenaquinone 8  (cytosol_0)
   Genes: ((kb|g.32082.CDS.1165)) or ((kb|g.32082.CDS.1165) and (kb|g.32082.CDS.4783))

386. quinone reductase, EC 1.6.5.2, 1.6.5.3
   NADH + H+ + 2-Demethylmenaquinone 8 -> NAD + 2-Demethylmenaquinol 8  (cytosol_0)
   Genes: kb|g.32082.CDS.2758 or kb|g.32082.CDS.1660 or kb|g.32082.CDS.3380 or kb|g.32082.CDS.4727 or kb|g.32082.CDS.849

387. quinone reductase, EC 1.6.5.2, 1.6.99.6
   NADPH + H+ + 2-Demethylmenaquinone 8 -> NADP + 2-Demethylmenaquinol 8  (cytosol_0)
   Genes: (kb|g.32082.CDS.2614 or kb|g.32082.CDS.296) and (kb|g.32082.CDS.660) and (kb|g.32082.CDS.2934 or kb|g.32082.CDS.550) and (kb|g.32082.CDS.487) and (kb|g.32082.CDS.936) and (kb|g.32082.CDS.1963)

388. Glycolate oxidase
   Glycolate + 2-Demethylmenaquinone 8 -> Glyoxalate + 2-Demethylmenaquinol 8  (cytosol_0)
   Genes: (kb|g.32082.CDS.586) and (kb|g.32082.CDS.477) and (kb|g.32082.CDS.1193)

389. S-adenosylmethione:2-demethylmenaquinone methyltransferase
   2-Demethylmenaquinone 8 + S-Adenosyl-L-methionine -> S-Adenosyl-homocysteine + Menaquinone 8 + H+  (cytosol_0)
   Genes: unknown gene

390. dihydroorotic acid (menaquinone-8), EC 1.3.3.1
   S-Dihydroorotate + Menaquinone 8 -> Orotate + Menaquinol 8  (cytosol_0)
   Genes: kb|g.32082.CDS.2965

391. NADPH Quinone Reductase (Menaquinone-8), EC 1.6.99.6
   NADPH + H+ + Menaquinone 8 -> NADP + Menaquinol 8  (cytosol_0)
   Genes: (kb|g.32082.CDS.1963) and (kb|g.32082.CDS.487) and (kb|g.32082.CDS.936) and (kb|g.32082.CDS.550 or kb|g.32082.CDS.2934) and (kb|g.32082.CDS.660) and (kb|g.32082.CDS.296 or kb|g.32082.CDS.2614)

392. Glycolate oxidase
   Glycolate + Menaquinone 8 -> Glyoxalate + Menaquinol 8  (cytosol_0)
   Genes: (kb|g.32082.CDS.477) and (kb|g.32082.CDS.1193) and (kb|g.32082.CDS.586)

393. glycogen synthase (ADPGlc), EC 2.4.1.21
   ADPglucose + glycogen(n-1) <-> ADP + Glycogen  (cytosol_0)
   Genes: kb|g.32082.CDS.2870 or kb|g.32082.CDS.1173

394. 1 4 alpha glucan branching enzyme
   Phosphate + Glycogen <-> Glucose-1-phosphate + glycogen(n-1)  (cytosol_0)
   Genes: kb|g.32082.CDS.2877